# Propanoate metabolism - Blochmannia endosymbiont of Polyrhachis (Hedomyrma) turneri 675
KEGG pathway bed00640
Organism: Blochmannia endosymbiont of Polyrhachis (Hedomyrma) turneri 675 (Prokaryotes > Bacteria > Enterobacteria > Blochmanniella)
Projected from a reference pathway through KEGG orthologs, so not all of it need apply to this organism.
Class: Metabolism > Carbohydrate metabolism

## Reactions
  (Z)-But-2-ene-1,2,3-tricarboxylate <=> (2S,3R)-3-Hydroxybutane-1,2,3-tricarboxylate. (2S,3R)-3-Hydroxybutane-1,2,3-tricarboxylate <=> (Z)-But-2-ene-1,2,3-tricarboxylate + H2O (R04425, EC 4.2.1.99). Catalysed by aconitate hydratase 2 / 2-methylisocitrate dehydratase: acnB (BTURN675_145).
  Enzyme N6-(dihydrolipoyl)lysine => Enzyme N6-(lipoyl)lysine. Enzyme N6-(dihydrolipoyl)lysine + NAD+ <=> Enzyme N6-(lipoyl)lysine + NADH + H+ (R07618, EC 1.8.1.4). Catalysed by dihydrolipoyl dehydrogenase: lpdA (BTURN675_146).
  Acetyl-CoA => Malonyl-CoA. ATP + Acetyl-CoA + HCO3- <=> ADP + Orthophosphate + Malonyl-CoA (R00742, EC 6.4.1.2). Catalysed by acetyl-CoA carboxylase, biotin carboxylase subunit: accC (BTURN675_266); acetyl-CoA carboxylase carboxyl transferase subunit alpha: accA (BTURN675_270); acetyl-CoA carboxylase carboxyl transferase subunit beta: accD (BTURN675_490); acetyl-CoA carboxylase biotin carboxyl carrier protein: accB (BTURN675_265).
  Succinate <=> Succinyl-CoA. ATP + Succinate + CoA <=> ADP + Orthophosphate + Succinyl-CoA (R00405, EC 6.2.1.5). Catalysed by succinyl-CoA synthetase alpha subunit: sucD (BTURN675_327); succinyl-CoA synthetase beta subunit: sucC (BTURN675_326).

## Compounds on the reference map, across all species
Acetyl-CoA; Succinate; Thiamin diphosphate; Malonyl-CoA; Succinyl-CoA; beta-Alanine; Propanoyl-CoA; 2-Oxobutanoate; Glycerone phosphate; Propanoate; (S)-Lactate; 3-Oxopropanoate; (S)-Lactaldehyde; Propanal; Acrylic acid; Methylglyoxal; Propane-1,2-diol; (S)-Methylmalonyl-CoA; Propynoate; Lactoyl-CoA; Propenoyl-CoA; 3-Hydroxypropanoate; (R)-Methylmalonyl-CoA; Methylmalonate; 2-Methylcitrate; beta-Alanyl-CoA; Propanoyl phosphate; (Z)-But-2-ene-1,2,3-tricarboxylate; (2S,3R)-3-Hydroxybutane-1,2,3-tricarboxylate; Hydroxyacetone; 3-Hydroxypropionyl-CoA; Propane-1-ol; Propionyladenylate; 2-Hydroxybutanoic acid; 3-Oxopropionyl-CoA; (S)-Methylmalonate semialdehyde; Enzyme N6-(lipoyl)lysine; Enzyme N6-(dihydrolipoyl)lysine; 2-(alpha-Hydroxypropyl)thiamine diphosphate; Enzyme N6-(S-propyldihydrolipoyl)lysine; 2-Methyl-trans-aconitate

## Related pathways
  Glycolysis / Gluconeogenesis; Citrate cycle (TCA cycle); Glycine, serine and threonine metabolism; Cysteine and methionine metabolism; Valine, leucine and isoleucine degradation; Pyruvate metabolism; C5-Branched dibasic acid metabolism; Pantothenate and CoA biosynthesis
